A KEGG organism pathway
Organism: Salmonella enterica subsp. enterica serovar Newport USMARC-S3124.1 (Prokaryotes > Bacteria > Enterobacteria > Salmonella)
The steps and any description are KEGG's general ones. This genome's genes are matched to them by orthology.

[Reaction sequence 1]
(1) 6-Sulfo-beta-D-quinovose <=> 6-Deoxy-6-sulfo-D-fructose (R10765, EC 5.3.1.31). Catalysed by sulfoquinovose isomerase: SN31241_47170.
(2) 6-Deoxy-6-sulfo-D-fructose => 6-Deoxy-6-sulfo-D-fructose 1-phosphate. ATP + 6-Deoxy-6-sulfo-D-fructose <=> ADP + 6-Deoxy-6-sulfo-D-fructose 1-phosphate (R10970, EC 2.7.1.184). Catalysed by sulfofructose kinase: SN31241_47130.
(3) 6-Deoxy-6-sulfo-D-fructose 1-phosphate => (2S)-3-Sulfolactaldehyde. 6-Deoxy-6-sulfo-D-fructose 1-phosphate <=> Glycerone phosphate + (2S)-3-Sulfolactaldehyde (R10760, EC 4.1.2.57). Catalysed by sulfofructosephosphate aldolase: SN31241_47160.
(4) (2S)-3-Sulfolactaldehyde => (2S)-2,3-Dihydroxypropane-1-sulfonate. (2S)-2,3-Dihydroxypropane-1-sulfonate + NAD+ <=> (2S)-3-Sulfolactaldehyde + NADH + H+ (R10719, EC 1.1.1.373). Catalysed by 4-hydroxybutyrate dehydrogenase / sulfolactaldehyde 3-reductase: SN31241_47150.

[Further reactions]
  (2R)-3-Sulfolactate <=> 3-Sulfopyruvate. (2R)-3-Sulfolactate + NAD+ <=> 3-Sulfopyruvate + NADH + H+ (R07136, EC 1.1.1.37). Catalysed by malate dehydrogenase: SN31241_44830.

[Other genes on the map]
  SN31241_47200: Alpha-glucosidase yihQ [K15922; EC 3.2.1.199]
  SN31241_47180: protein yihR [K28636; EC 5.1.3.43]

This pathway is Sulfoquinovose metabolism - Salmonella enterica subsp. enterica serovar Newport USMARC-S3124.1.
KEGG pathway senn00566

[Modules complete in this genome]
  Sulfoquinovose degradation, sulfoglycolytic Embden-Meyerhof pathway, beta-sulfoquinovose => (S)-DHPS (M01049)
